One subsystem of modelPP_Inulinase (edkerk/pcSecYeastSpecies), a genome-scale metabolic model of Komagataella phaffii GS115: 6212 reactions and 186 genes (part 22 of 29).
The model file names no subsystems; reactions are grouped by the subsystem or pathway that their identifiers have in BiGG, VMH, KEGG or MetaCyc, so a group may be only a fragment of its pathway.

4593. export PAS_chr4_0302 subunit from n
   PAS_chr4_0302_subunit [nucleus] -> PAS_chr4_0302_subunit [cytoplasm]

4594. Importing PAS_chr4_0311 into m
   PAS_chr4_0311_peptide [cytoplasm] -> PAS_chr4_0311_peptide [mitochondrion]

4595. export PAS_chr4_0311 subunit from m
   PAS_chr4_0311_subunit [mitochondrion] -> PAS_chr4_0311_subunit [cytoplasm]

4596. Importing PAS_chr4_0323 into n
   PAS_chr4_0323_peptide [cytoplasm] -> PAS_chr4_0323_peptide [nucleus]

4597. export PAS_chr4_0323 subunit from n
   PAS_chr4_0323_subunit [nucleus] -> PAS_chr4_0323_subunit [cytoplasm]

4598. Importing PAS_chr4_0337 into vm
   PAS_chr4_0337_peptide [cytoplasm] -> PAS_chr4_0337_peptide [vacuolar membrane]

4599. export PAS_chr4_0337 subunit from vm
   PAS_chr4_0337_subunit [vacuolar membrane] -> PAS_chr4_0337_subunit [cytoplasm]

4600. PAS_chr4_0342 Signal peptidase
   H2O [cytoplasm] + PAS_chr4_0342_translocate_3 [cytoplasm] -> PAS_chr4_0342 [endoplasmic reticulum] + PAS_chr4_0342_sp [endoplasmic reticulum]

4601. PAS_chr4_0342_export sp to cytosol
   PAS_chr4_0342_sp [endoplasmic reticulum] -> PAS_chr4_0342_sp [cytoplasm]

4602. PAS_chr4_0342_M9_Survaliancecplx formation of misfoled protein_Yos9p_Hrd1p_Hrd3p
   8 Ubiquitin_for_Transfer [cytoplasm] + PAS_chr4_0342_M9_misf_G5 [endoplasmic reticulum] -> 8 Ubiquitin [cytoplasm] + PAS_chr4_0342_M9_misf_G6 [cytoplasm]

4603. PAS chr4 0342 M9 ERAD sec Dsk2p Rad23p Png1p Uba1p complex
   PAS_chr4_0342_M9_misf_G6 [cytoplasm] -> 16 N-Acetyl-D-glucosamine 1-phosphate [cytoplasm] + 56 D-Mannose [endoplasmic reticulum] + PAS_chr4_0342_misfolding [cytoplasm]

4604. PAS_chr4_0342_M8_COPII_common_ERGLA_Sec12p_Sar1p_Sec23p_Sec24p_Erv29p COPII formation
   PAS_chr4_0342_M8_COP_coated [endoplasmic reticulum] -> PAS_chr4_0342_M8_COP_coated [cytoplasm]

4605. PAS_chr4_0342_M8_COPII_common_ERGLA_Ypt1p_Uso1p_bug1p_Bet3p_Bet5p_Trs20p_Trs23p_Trs31p_Trs33p COPII fusion
   H2O [cytoplasm] + GTP [cytoplasm] + PAS_chr4_0342_M8_COP_coated [cytoplasm] -> H+ [cytoplasm] + Phosphate [cytoplasm] + GDP [cytoplasm] + PAS_chr4_0342_M8 [Golgi]

4606. PAS chr4 0342 M8 GNG G4 mature LDSV Arf1p Sec3p Sec5p Sec6p Sec8p Sec10p Sec15p Exo70p Exo84p Sec4p Chc1p Clc1p
   H2O [cytoplasm] + GTP [cytoplasm] + PAS_chr4_0342_M8_GNG_G4_mature [Golgi] -> H+ [cytoplasm] + Phosphate [cytoplasm] + GDP [cytoplasm] + PAS_chr4_0342_folding [cell envelope]

4607. TREHe_no_1_fwd_complex_formation
   PAS_chr4_0342_folding [cell envelope] -> TREHe_no_1_fwd_complex [cytoplasm]

4608. PAS_chr4_0347_Post_translation_PSTA_sec_BIP_NEFS_complex
   10 H2O [cytoplasm] + 10 ATP [cytoplasm] + PAS_chr4_0347_translocate_3 [cytoplasm] -> 10 H+ [cytoplasm] + 10 Phosphate [cytoplasm] + 10 ADP [cytoplasm] + PAS_chr4_0347 [endoplasmic reticulum]

4609. PAS_chr4_0347_Signal peptidase
   H2O [cytoplasm] + PAS_chr4_0347_translocate_3 [cytoplasm] -> PAS_chr4_0347 [endoplasmic reticulum] + PAS_chr4_0347_sp [endoplasmic reticulum]

4610. PAS_chr4_0347_export sp to cytosol
   PAS_chr4_0347_sp [endoplasmic reticulum] -> PAS_chr4_0347_sp [cytoplasm]

4611. PAS_chr4_0347_Survaliancecplx formation of misfoled protein_Yos9p_Hrd1p_Hrd3p
   8 Ubiquitin_for_Transfer [cytoplasm] + PAS_chr4_0347_misf_G5 [endoplasmic reticulum] -> 8 Ubiquitin [cytoplasm] + PAS_chr4_0347_misf_G6 [cytoplasm]

4612. PAS_chr4_0347_COPII_common_ERGLA_Sec12p_Sar1p_Sec23p_Sec24p_Erv29p COPII formation
   PAS_chr4_0347_COP_coated [endoplasmic reticulum] -> PAS_chr4_0347_COP_coated [cytoplasm]

4613. PAS_chr4_0347_COPII_common_ERGLA_Ypt1p_Uso1p_Bet3p_Bet5p_Trs20p_Trs23p_Trs31p_Trs33p COPII fusion
   H2O [cytoplasm] + GTP [cytoplasm] + PAS_chr4_0347_COP_coated [cytoplasm] -> H+ [cytoplasm] + Phosphate [cytoplasm] + GDP [cytoplasm] + PAS_chr4_0347 [Golgi]

4614. PAS chr4 0347 mature transportFromGolgiToOthercompartment
   PAS_chr4_0347_mature [Golgi] -> PAS_chr4_0347_folding [mitochondrion]

4615. ATP2tp_H_no_1_fwd_complex_formation
   PAS_chr4_0347_folding [mitochondrion] -> ATP2tp_H_no_1_fwd_complex [cytoplasm]

4616. ATPtp_H_no_1_fwd_complex_formation
   PAS_chr4_0347_folding [mitochondrion] -> ATPtp_H_no_1_fwd_complex [cytoplasm]

4617. PAS_chr4_0355_Post_translation_PSTA_sec_BIP_NEFS_complex
   5 H2O [cytoplasm] + 5 ATP [cytoplasm] + PAS_chr4_0355_translocate_3 [cytoplasm] -> 5 H+ [cytoplasm] + 5 Phosphate [cytoplasm] + 5 ADP [cytoplasm] + PAS_chr4_0355 [endoplasmic reticulum]

4618. PAS_chr4_0355_Signal peptidase
   H2O [cytoplasm] + PAS_chr4_0355_translocate_3 [cytoplasm] -> PAS_chr4_0355 [endoplasmic reticulum] + PAS_chr4_0355_sp [endoplasmic reticulum]

4619. PAS_chr4_0355_export sp to cytosol
   PAS_chr4_0355_sp [endoplasmic reticulum] -> PAS_chr4_0355_sp [cytoplasm]

4620. PAS_chr4_0355_DSB_Survaliancecplx formation of misfoled protein_Yos9p_Hrd1p_Hrd3p
   8 Ubiquitin_for_Transfer [cytoplasm] + PAS_chr4_0355_DSB_misf_G5 [endoplasmic reticulum] -> 8 Ubiquitin [cytoplasm] + PAS_chr4_0355_DSB_misf_G6 [cytoplasm]

4621. PAS_chr4_0355_DSB_COPII_common_ERGLA_Sec12p_Sar1p_Sec23p_Sec24p_Erv29p COPII formation
   PAS_chr4_0355_DSB_COP_coated [endoplasmic reticulum] -> PAS_chr4_0355_DSB_COP_coated [cytoplasm]

4622. PAS_chr4_0355_DSB_COPII_common_ERGLA_Ypt1p_Uso1p_Bet3p_Bet5p_Trs20p_Trs23p_Trs31p_Trs33p COPII fusion
   H2O [cytoplasm] + GTP [cytoplasm] + PAS_chr4_0355_DSB_COP_coated [cytoplasm] -> H+ [cytoplasm] + Phosphate [cytoplasm] + GDP [cytoplasm] + PAS_chr4_0355_DSB [Golgi]

4623. PAS chr4 0355 DSB mature transportFromGolgiToOthercompartment
   PAS_chr4_0355_DSB_mature [Golgi] -> PAS_chr4_0355_folding [mitochondrion]

4624. PAS_chr4_0368_Post_translation_PSTA_sec_BIP_NEFS_complex
   8 H2O [cytoplasm] + 8 ATP [cytoplasm] + PAS_chr4_0368_translocate_3 [cytoplasm] -> 8 H+ [cytoplasm] + 8 Phosphate [cytoplasm] + 8 ADP [cytoplasm] + PAS_chr4_0368 [endoplasmic reticulum]

4625. PAS_chr4_0368_Signal peptidase
   H2O [cytoplasm] + PAS_chr4_0368_translocate_3 [cytoplasm] -> PAS_chr4_0368 [endoplasmic reticulum] + PAS_chr4_0368_sp [endoplasmic reticulum]

4626. PAS_chr4_0368_export sp to cytosol
   PAS_chr4_0368_sp [endoplasmic reticulum] -> PAS_chr4_0368_sp [cytoplasm]

4627. PAS_chr4_0368_ERADM_sec_Sbh1p_Sss1p_Ssh1p_Cdc48p_Ubx2p_Ufd1p_Npl4p_complex
   8 Ubiquitin_for_Transfer [cytoplasm] + PAS_chr4_0368_misf_G5 [endoplasmic reticulum] -> 8 Ubiquitin [cytoplasm] + PAS_chr4_0368_misf_G6 [cytoplasm]

4628. PAS_chr4_0368_COPII_common_ERGLA_Sec12p_Sar1p_Sec23p_Sec24p_Erv29p COPII formation
   PAS_chr4_0368_COP_coated [endoplasmic reticulum] -> PAS_chr4_0368_COP_coated [cytoplasm]

4629. PAS_chr4_0368_COPII_common_ERGLA_Ypt1p_Uso1p_bug1p_Bet3p_Bet5p_Trs20p_Trs23p_Trs31p_Trs33p COPII fusion
   H2O [cytoplasm] + GTP [cytoplasm] + PAS_chr4_0368_COP_coated [cytoplasm] -> H+ [cytoplasm] + Phosphate [cytoplasm] + GDP [cytoplasm] + PAS_chr4_0368 [Golgi]

4630. PAS chr4 0368 mature GLER COPI formation Arf1p Gea2p Rer1p Erd2p Cop1p Sec26p Sec27p Sec21p Ret2p Sec28p Ret3p
   2 H2O [cytoplasm] + 2 GTP [cytoplasm] + PAS_chr4_0368_mature [Golgi] -> 2 H+ [cytoplasm] + 2 Phosphate [cytoplasm] + 2 GDP [cytoplasm] + PAS_chr4_0368_mature_COPI_G1 [cytoplasm]

4631. PAS chr4 0368 mature GLER COPI uncoating and fission Rer1p Ret2p Cop1p Sec27p Sec21p Bet1p
   PAS_chr4_0368_mature_COPI_G1 [cytoplasm] -> PAS_chr4_0368_mature [endoplasmic reticulum]

4632. PAS_chr4_0368_mature_GLER3_final demand
   PAS_chr4_0368_mature [endoplasmic reticulum] -> PAS_chr4_0368_folding [endoplasmic reticulum membrane]

4633. HACD1x_no_1_fwd_complex_formation
   PAS_chr4_0368_folding [endoplasmic reticulum membrane] -> HACD1x_no_1_fwd_complex [cytoplasm]

4634. HACD2x_no_1_fwd_complex_formation
   PAS_chr4_0368_folding [endoplasmic reticulum membrane] -> HACD2x_no_1_fwd_complex [cytoplasm]

4635. HACD3x_no_1_fwd_complex_formation
   PAS_chr4_0368_folding [endoplasmic reticulum membrane] -> HACD3x_no_1_fwd_complex [cytoplasm]

4636. HACDp20_no_1_fwd_complex_formation
   PAS_chr4_0368_folding [endoplasmic reticulum membrane] -> HACDp20_no_1_fwd_complex [cytoplasm]

4637. HACDp22_no_1_fwd_complex_formation
   PAS_chr4_0368_folding [endoplasmic reticulum membrane] -> HACDp22_no_1_fwd_complex [cytoplasm]

4638. HACDp24_no_1_fwd_complex_formation
   PAS_chr4_0368_folding [endoplasmic reticulum membrane] -> HACDp24_no_1_fwd_complex [cytoplasm]

4639. HACD10p_no_1_fwd_complex_formation
   PAS_chr4_0368_folding [endoplasmic reticulum membrane] -> HACD10p_no_1_fwd_complex [cytoplasm]

4640. HACD10p_no_1_rvs_complex_formation
   PAS_chr4_0368_folding [endoplasmic reticulum membrane] -> HACD10p_no_1_rvs_complex [cytoplasm]

4641. HACD4p_no_1_fwd_complex_formation
   PAS_chr4_0368_folding [endoplasmic reticulum membrane] -> HACD4p_no_1_fwd_complex [cytoplasm]

4642. HACD4p_no_1_rvs_complex_formation
   PAS_chr4_0368_folding [endoplasmic reticulum membrane] -> HACD4p_no_1_rvs_complex [cytoplasm]

4643. HACD5p_no_1_fwd_complex_formation
   PAS_chr4_0368_folding [endoplasmic reticulum membrane] -> HACD5p_no_1_fwd_complex [cytoplasm]

4644. HACD5p_no_1_rvs_complex_formation
   PAS_chr4_0368_folding [endoplasmic reticulum membrane] -> HACD5p_no_1_rvs_complex [cytoplasm]

4645. HACD6p_no_1_fwd_complex_formation
   PAS_chr4_0368_folding [endoplasmic reticulum membrane] -> HACD6p_no_1_fwd_complex [cytoplasm]

4646. HACD6p_no_1_rvs_complex_formation
   PAS_chr4_0368_folding [endoplasmic reticulum membrane] -> HACD6p_no_1_rvs_complex [cytoplasm]

4647. HACD7p_no_1_fwd_complex_formation
   PAS_chr4_0368_folding [endoplasmic reticulum membrane] -> HACD7p_no_1_fwd_complex [cytoplasm]

4648. HACD7p_no_1_rvs_complex_formation
   PAS_chr4_0368_folding [endoplasmic reticulum membrane] -> HACD7p_no_1_rvs_complex [cytoplasm]

4649. HACD8p_no_1_fwd_complex_formation
   PAS_chr4_0368_folding [endoplasmic reticulum membrane] -> HACD8p_no_1_fwd_complex [cytoplasm]

4650. HACD8p_no_1_rvs_complex_formation
   PAS_chr4_0368_folding [endoplasmic reticulum membrane] -> HACD8p_no_1_rvs_complex [cytoplasm]

4651. FAE2_14_no_1_fwd_complex_formation
   PAS_chr4_0368_folding [endoplasmic reticulum membrane] -> FAE2_14_no_1_fwd_complex [cytoplasm]

4652. FAE2_16_no_1_fwd_complex_formation
   PAS_chr4_0368_folding [endoplasmic reticulum membrane] -> FAE2_16_no_1_fwd_complex [cytoplasm]

4653. FAE2_18_no_1_fwd_complex_formation
   PAS_chr4_0368_folding [endoplasmic reticulum membrane] -> FAE2_18_no_1_fwd_complex [cytoplasm]

4654. FAE2_20_no_1_fwd_complex_formation
   PAS_chr4_0368_folding [endoplasmic reticulum membrane] -> FAE2_20_no_1_fwd_complex [cytoplasm]

4655. FAE2_22_no_1_fwd_complex_formation
   PAS_chr4_0368_folding [endoplasmic reticulum membrane] -> FAE2_22_no_1_fwd_complex [cytoplasm]

4656. FAE2_24_no_1_fwd_complex_formation
   PAS_chr4_0368_folding [endoplasmic reticulum membrane] -> FAE2_24_no_1_fwd_complex [cytoplasm]

4657. FAE2_26_no_1_fwd_complex_formation
   PAS_chr4_0368_folding [endoplasmic reticulum membrane] -> FAE2_26_no_1_fwd_complex [cytoplasm]

4658. PAS_chr4_0398_Post_translation_PSTA_sec_BIP_NEFS_complex
   7 H2O [cytoplasm] + 7 ATP [cytoplasm] + PAS_chr4_0398_translocate_3 [cytoplasm] -> 7 H+ [cytoplasm] + 7 Phosphate [cytoplasm] + 7 ADP [cytoplasm] + PAS_chr4_0398 [endoplasmic reticulum]

4659. PAS_chr4_0398_Signal peptidase
   H2O [cytoplasm] + PAS_chr4_0398_translocate_3 [cytoplasm] -> PAS_chr4_0398 [endoplasmic reticulum] + PAS_chr4_0398_sp [endoplasmic reticulum]

4660. PAS_chr4_0398_export sp to cytosol
   PAS_chr4_0398_sp [endoplasmic reticulum] -> PAS_chr4_0398_sp [cytoplasm]

4661. PAS_chr4_0398_Survaliancecplx formation of misfoled protein_Yos9p_Hrd1p_Hrd3p
   8 Ubiquitin_for_Transfer [cytoplasm] + PAS_chr4_0398_misf_G5 [endoplasmic reticulum] -> 8 Ubiquitin [cytoplasm] + PAS_chr4_0398_misf_G6 [cytoplasm]

4662. PAS_chr4_0398_COPII_common_ERGLA_Sec12p_Sar1p_Sec23p_Sec24p_Erv29p COPII formation
   PAS_chr4_0398_COP_coated [endoplasmic reticulum] -> PAS_chr4_0398_COP_coated [cytoplasm]

4663. PAS_chr4_0398_COPII_common_ERGLA_Ypt1p_Uso1p_Bet3p_Bet5p_Trs20p_Trs23p_Trs31p_Trs33p COPII fusion
   H2O [cytoplasm] + GTP [cytoplasm] + PAS_chr4_0398_COP_coated [cytoplasm] -> H+ [cytoplasm] + Phosphate [cytoplasm] + GDP [cytoplasm] + PAS_chr4_0398 [Golgi]

4664. PAS chr4 0398 mature transportFromGolgiToOthercompartment
   PAS_chr4_0398_mature [Golgi] -> PAS_chr4_0398_folding [cytoplasm]

4665. Importing PAS_chr4_0416 into m
   PAS_chr4_0416_peptide [cytoplasm] -> PAS_chr4_0416_peptide [mitochondrion]

4666. export PAS_chr4_0416 subunit from m
   PAS_chr4_0416_subunit [mitochondrion] -> PAS_chr4_0416_subunit [cytoplasm]

4667. Importing PAS_chr4_0419 into n
   PAS_chr4_0419_peptide [cytoplasm] -> PAS_chr4_0419_peptide [nucleus]

4668. export PAS_chr4_0419 subunit from n
   PAS_chr4_0419_subunit [nucleus] -> PAS_chr4_0419_subunit [cytoplasm]

4669. PAS_chr4_0422_Post_translation_PSTA_sec_BIP_NEFS_complex
   2 H2O [cytoplasm] + 2 ATP [cytoplasm] + PAS_chr4_0422_translocate_3 [cytoplasm] -> 2 H+ [cytoplasm] + 2 Phosphate [cytoplasm] + 2 ADP [cytoplasm] + PAS_chr4_0422 [endoplasmic reticulum]

4670. PAS_chr4_0422_Signal peptidase
   H2O [cytoplasm] + PAS_chr4_0422_translocate_3 [cytoplasm] -> PAS_chr4_0422 [endoplasmic reticulum] + PAS_chr4_0422_sp [endoplasmic reticulum]

4671. PAS_chr4_0422_export sp to cytosol
   PAS_chr4_0422_sp [endoplasmic reticulum] -> PAS_chr4_0422_sp [cytoplasm]

4672. PAS_chr4_0422_DSB_M9_Survaliancecplx formation of misfoled protein_Yos9p_Hrd1p_Hrd3p
   8 Ubiquitin_for_Transfer [cytoplasm] + PAS_chr4_0422_DSB_M9_misf_G5 [endoplasmic reticulum] -> 8 Ubiquitin [cytoplasm] + PAS_chr4_0422_DSB_M9_misf_G6 [cytoplasm]

4673. PAS chr4 0422 DSB M9 ERAD sec Dsk2p Rad23p Png1p Uba1p complex
   PAS_chr4_0422_DSB_M9_misf_G6 [cytoplasm] -> 2 N-Acetyl-D-glucosamine 1-phosphate [cytoplasm] + 7 D-Mannose [endoplasmic reticulum] + PAS_chr4_0422_misfolding [cytoplasm]

4674. PAS_chr4_0422_DSB_M8_COPII_common_ERGLA_Sec12p_Sar1p_Sec23p_Sec24p_Erv29p COPII formation
   PAS_chr4_0422_DSB_M8_COP_coated [endoplasmic reticulum] -> PAS_chr4_0422_DSB_M8_COP_coated [cytoplasm]

4675. PAS_chr4_0422_DSB_M8_COPII_common_ERGLA_Ypt1p_Uso1p_Bet3p_Bet5p_Trs20p_Trs23p_Trs31p_Trs33p COPII fusion
   H2O [cytoplasm] + GTP [cytoplasm] + PAS_chr4_0422_DSB_M8_COP_coated [cytoplasm] -> H+ [cytoplasm] + Phosphate [cytoplasm] + GDP [cytoplasm] + PAS_chr4_0422_DSB_M8 [Golgi]

4676. PAS chr4 0422 DSB M8 GNG G4 mature transportFromGolgiToOthercompartment
   PAS_chr4_0422_DSB_M8_GNG_G4_mature [Golgi] -> PAS_chr4_0422_folding [cytoplasm]

4677. PAS_chr4_0439_Post_translation_PSTA_sec_BIP_NEFS_complex
   17 H2O [cytoplasm] + 17 ATP [cytoplasm] + PAS_chr4_0439_translocate_3 [cytoplasm] -> 17 H+ [cytoplasm] + 17 Phosphate [cytoplasm] + 17 ADP [cytoplasm] + PAS_chr4_0439 [endoplasmic reticulum]

4678. PAS_chr4_0439_Signal peptidase
   H2O [cytoplasm] + PAS_chr4_0439_translocate_3 [cytoplasm] -> PAS_chr4_0439 [endoplasmic reticulum] + PAS_chr4_0439_sp [endoplasmic reticulum]

4679. PAS_chr4_0439_export sp to cytosol
   PAS_chr4_0439_sp [endoplasmic reticulum] -> PAS_chr4_0439_sp [cytoplasm]

4680. PAS_chr4_0439_OG_M1_Survaliancecplx formation of misfoled protein_Yos9p_Hrd1p_Hrd3p
   8 Ubiquitin_for_Transfer [cytoplasm] + PAS_chr4_0439_OG_M1_misf_G5 [endoplasmic reticulum] -> 8 Ubiquitin [cytoplasm] + PAS_chr4_0439_OG_M1_misf_G6 [cytoplasm]

4681. PAS chr4 0439 OG M1 ERAD sec Dsk2p Rad23p Png1p Uba1p complex
   PAS_chr4_0439_OG_M1_misf_G6 [cytoplasm] -> 2 D-Mannose [endoplasmic reticulum] + PAS_chr4_0439_misfolding [cytoplasm]

4682. PAS_chr4_0439_OG_M1_COPII_common_ERGLA_Sec12p_Sar1p_Sec23p_Sec24p_Erv29p COPII formation
   PAS_chr4_0439_OG_M1_COP_coated [endoplasmic reticulum] -> PAS_chr4_0439_OG_M1_COP_coated [cytoplasm]

4683. PAS_chr4_0439_OG_M1_COPII_common_ERGLA_Ypt1p_Uso1p_bug1p_Bet3p_Bet5p_Trs20p_Trs23p_Trs31p_Trs33p COPII fusion
   H2O [cytoplasm] + GTP [cytoplasm] + PAS_chr4_0439_OG_M1_COP_coated [cytoplasm] -> H+ [cytoplasm] + Phosphate [cytoplasm] + GDP [cytoplasm] + PAS_chr4_0439_OG_M1 [Golgi]

4684. PAS chr4 0439 OG M1 GOG G1 mature LDSV Arf1p Sec3p Sec5p Sec6p Sec8p Sec10p Sec15p Exo70p Exo84p Sec4p Chc1p Clc1p
   H2O [cytoplasm] + GTP [cytoplasm] + PAS_chr4_0439_OG_M1_GOG_G1_mature [Golgi] -> H+ [cytoplasm] + Phosphate [cytoplasm] + GDP [cytoplasm] + PAS_chr4_0439_folding [cell envelope]

4685. UREAt_no_4_fwd_complex_formation
   PAS_chr4_0439_folding [cell envelope] -> UREAt_no_4_fwd_complex [cytoplasm]

4686. Importing PAS_chr4_0449 into m
   PAS_chr4_0449_peptide [cytoplasm] -> PAS_chr4_0449_peptide [mitochondrion]

4687. export PAS_chr4_0449 subunit from m
   PAS_chr4_0449_subunit [mitochondrion] -> PAS_chr4_0449_subunit [cytoplasm]

4688. PAS_chr4_0450 Signal peptidase
   H2O [cytoplasm] + PAS_chr4_0450_translocate_3 [cytoplasm] -> PAS_chr4_0450 [endoplasmic reticulum] + PAS_chr4_0450_sp [endoplasmic reticulum]

4689. PAS_chr4_0450_export sp to cytosol
   PAS_chr4_0450_sp [endoplasmic reticulum] -> PAS_chr4_0450_sp [cytoplasm]

4690. PAS chr4 0450 M9 ERADM sec Sbh1p Sss1p Ssh1p Cdc48p Ubx2p Ufd1p Npl4p complex
   8 Ubiquitin_for_Transfer [cytoplasm] + PAS_chr4_0450_M9_misf_G5 [endoplasmic reticulum] -> 8 Ubiquitin [cytoplasm] + PAS_chr4_0450_M9_misf_G6 [cytoplasm]

4691. PAS chr4 0450 M9 ERAD sec Dsk2p Rad23p Png1p Uba1p complex
   PAS_chr4_0450_M9_misf_G6 [cytoplasm] -> 2 N-Acetyl-D-glucosamine 1-phosphate [cytoplasm] + 7 D-Mannose [endoplasmic reticulum] + PAS_chr4_0450_misfolding [cytoplasm]

4692. PAS_chr4_0450_M8_COPII_common_ERGLA_Sec12p_Sar1p_Sec23p_Sec24p_Erv29p COPII formation
   PAS_chr4_0450_M8_COP_coated [endoplasmic reticulum] -> PAS_chr4_0450_M8_COP_coated [cytoplasm]

4693. PAS_chr4_0450_M8_COPII_common_ERGLA_Ypt1p_Uso1p_bug1p_Bet3p_Bet5p_Trs20p_Trs23p_Trs31p_Trs33p COPII fusion
   H2O [cytoplasm] + GTP [cytoplasm] + PAS_chr4_0450_M8_COP_coated [cytoplasm] -> H+ [cytoplasm] + Phosphate [cytoplasm] + GDP [cytoplasm] + PAS_chr4_0450_M8 [Golgi]

4694. PAS chr4 0450 M8 GNG G4 mature GLER COPI formation Arf1p Gea2p Rer1p Erd2p Cop1p Sec26p Sec27p Sec21p Ret2p Sec28p Ret3p
   2 H2O [cytoplasm] + 2 GTP [cytoplasm] + PAS_chr4_0450_M8_GNG_G4_mature [Golgi] -> 2 H+ [cytoplasm] + 2 Phosphate [cytoplasm] + 2 GDP [cytoplasm] + PAS_chr4_0450_M8_GNG_G4_mature_COPI_G1 [cytoplasm]

4695. PAS chr4 0450 M8 GNG G4 mature GLER COPI uncoating and fission Rer1p Ret2p Cop1p Sec27p Sec21p Bet1p
   PAS_chr4_0450_M8_GNG_G4_mature_COPI_G1 [cytoplasm] -> PAS_chr4_0450_mature [endoplasmic reticulum]

4696. PAS_chr4_0450_M8_GNG_G4_mature_GLER3_final demand
   PAS_chr4_0450_mature [endoplasmic reticulum] -> PAS_chr4_0450_folding [endoplasmic reticulum membrane]

4697. BMTer_no_12_fwd_complex_formation
   PAS_chr4_0450_folding [endoplasmic reticulum membrane] -> BMTer_no_12_fwd_complex [cytoplasm]

4698. GPIMTer_no_11_fwd_complex_formation
   PAS_chr4_0450_folding [endoplasmic reticulum membrane] -> GPIMTer_no_11_fwd_complex [cytoplasm]

4699. H5MTer_no_11_fwd_complex_formation
   PAS_chr4_0450_folding [endoplasmic reticulum membrane] -> H5MTer_no_11_fwd_complex [cytoplasm]

4700. H6MTer_no_12_fwd_complex_formation
   PAS_chr4_0450_folding [endoplasmic reticulum membrane] -> H6MTer_no_12_fwd_complex [cytoplasm]

4701. H6MTer_no_12_rvs_complex_formation
   PAS_chr4_0450_folding [endoplasmic reticulum membrane] -> H6MTer_no_12_rvs_complex [cytoplasm]

4702. PAS_chr4_0451_Post_translation_PSTA_sec_BIP_NEFS_complex
   16 H2O [cytoplasm] + 16 ATP [cytoplasm] + PAS_chr4_0451_translocate_3 [cytoplasm] -> 16 H+ [cytoplasm] + 16 Phosphate [cytoplasm] + 16 ADP [cytoplasm] + PAS_chr4_0451 [endoplasmic reticulum]

4703. PAS_chr4_0451_Signal peptidase
   H2O [cytoplasm] + PAS_chr4_0451_translocate_3 [cytoplasm] -> PAS_chr4_0451 [endoplasmic reticulum] + PAS_chr4_0451_sp [endoplasmic reticulum]

4704. PAS_chr4_0451_export sp to cytosol
   PAS_chr4_0451_sp [endoplasmic reticulum] -> PAS_chr4_0451_sp [cytoplasm]

4705. PAS chr4 0451 M9 ERADM sec Sbh1p Sss1p Ssh1p Cdc48p Ubx2p Ufd1p Npl4p complex
   8 Ubiquitin_for_Transfer [cytoplasm] + PAS_chr4_0451_M9_misf_G5 [endoplasmic reticulum] -> 8 Ubiquitin [cytoplasm] + PAS_chr4_0451_M9_misf_G6 [cytoplasm]

4706. PAS chr4 0451 M9 ERAD sec Dsk2p Rad23p Png1p Uba1p complex
   PAS_chr4_0451_M9_misf_G6 [cytoplasm] -> 2 N-Acetyl-D-glucosamine 1-phosphate [cytoplasm] + 7 D-Mannose [endoplasmic reticulum] + PAS_chr4_0451_misfolding [cytoplasm]

4707. PAS_chr4_0451_M8_COPII_common_ERGLA_Sec12p_Sar1p_Sec23p_Sec24p_Erv29p COPII formation
   PAS_chr4_0451_M8_COP_coated [endoplasmic reticulum] -> PAS_chr4_0451_M8_COP_coated [cytoplasm]

4708. PAS_chr4_0451_M8_COPII_common_ERGLA_Ypt1p_Uso1p_bug1p_Bet3p_Bet5p_Trs20p_Trs23p_Trs31p_Trs33p COPII fusion
   H2O [cytoplasm] + GTP [cytoplasm] + PAS_chr4_0451_M8_COP_coated [cytoplasm] -> H+ [cytoplasm] + Phosphate [cytoplasm] + GDP [cytoplasm] + PAS_chr4_0451_M8 [Golgi]

4709. PAS chr4 0451 M8 GNG G4 mature GLER COPI formation Arf1p Gea2p Rer1p Erd2p Cop1p Sec26p Sec27p Sec21p Ret2p Sec28p Ret3p
   2 H2O [cytoplasm] + 2 GTP [cytoplasm] + PAS_chr4_0451_M8_GNG_G4_mature [Golgi] -> 2 H+ [cytoplasm] + 2 Phosphate [cytoplasm] + 2 GDP [cytoplasm] + PAS_chr4_0451_M8_GNG_G4_mature_COPI_G1 [cytoplasm]

4710. PAS chr4 0451 M8 GNG G4 mature GLER COPI uncoating and fission Rer1p Ret2p Cop1p Sec27p Sec21p Bet1p
   PAS_chr4_0451_M8_GNG_G4_mature_COPI_G1 [cytoplasm] -> PAS_chr4_0451_mature [endoplasmic reticulum]

4711. PAS_chr4_0451_M8_GNG_G4_mature_GLER3_final demand
   PAS_chr4_0451_mature [endoplasmic reticulum] -> PAS_chr4_0451_folding [endoplasmic reticulum membrane]

4712. BMTer_no_10_fwd_complex_formation
   PAS_chr4_0451_folding [endoplasmic reticulum membrane] -> BMTer_no_10_fwd_complex [cytoplasm]

4713. GPIMTer_no_9_fwd_complex_formation
   PAS_chr4_0451_folding [endoplasmic reticulum membrane] -> GPIMTer_no_9_fwd_complex [cytoplasm]

4714. H5MTer_no_9_fwd_complex_formation
   PAS_chr4_0451_folding [endoplasmic reticulum membrane] -> H5MTer_no_9_fwd_complex [cytoplasm]

4715. H6MTer_no_10_fwd_complex_formation
   PAS_chr4_0451_folding [endoplasmic reticulum membrane] -> H6MTer_no_10_fwd_complex [cytoplasm]

4716. H6MTer_no_10_rvs_complex_formation
   PAS_chr4_0451_folding [endoplasmic reticulum membrane] -> H6MTer_no_10_rvs_complex [cytoplasm]

4717. PAS_chr4_0465_Post_translation_PSTA_sec_BIP_NEFS_complex
   12 H2O [cytoplasm] + 12 ATP [cytoplasm] + PAS_chr4_0465_translocate_3 [cytoplasm] -> 12 H+ [cytoplasm] + 12 Phosphate [cytoplasm] + 12 ADP [cytoplasm] + PAS_chr4_0465 [endoplasmic reticulum]

4718. PAS_chr4_0465_Signal peptidase
   H2O [cytoplasm] + PAS_chr4_0465_translocate_3 [cytoplasm] -> PAS_chr4_0465 [endoplasmic reticulum] + PAS_chr4_0465_sp [endoplasmic reticulum]

4719. PAS_chr4_0465_export sp to cytosol
   PAS_chr4_0465_sp [endoplasmic reticulum] -> PAS_chr4_0465_sp [cytoplasm]

4720. PAS chr4 0465 M9 ERADM sec Sbh1p Sss1p Ssh1p Cdc48p Ubx2p Ufd1p Npl4p complex
   8 Ubiquitin_for_Transfer [cytoplasm] + PAS_chr4_0465_M9_misf_G5 [endoplasmic reticulum] -> 8 Ubiquitin [cytoplasm] + PAS_chr4_0465_M9_misf_G6 [cytoplasm]

4721. PAS chr4 0465 M9 ERAD sec Dsk2p Rad23p Png1p Uba1p complex
   PAS_chr4_0465_M9_misf_G6 [cytoplasm] -> 4 N-Acetyl-D-glucosamine 1-phosphate [cytoplasm] + 14 D-Mannose [endoplasmic reticulum] + PAS_chr4_0465_misfolding [cytoplasm]

4722. PAS_chr4_0465_M8_COPII_common_ERGLA_Sec12p_Sar1p_Sec23p_Sec24p_Erv29p COPII formation
   PAS_chr4_0465_M8_COP_coated [endoplasmic reticulum] -> PAS_chr4_0465_M8_COP_coated [cytoplasm]

4723. PAS_chr4_0465_M8_COPII_common_ERGLA_Ypt1p_Uso1p_bug1p_Bet3p_Bet5p_Trs20p_Trs23p_Trs31p_Trs33p COPII fusion
   H2O [cytoplasm] + GTP [cytoplasm] + PAS_chr4_0465_M8_COP_coated [cytoplasm] -> H+ [cytoplasm] + Phosphate [cytoplasm] + GDP [cytoplasm] + PAS_chr4_0465_M8 [Golgi]

4724. PAS chr4 0465 M8 GNG G4 mature GLER COPI formation Arf1p Gea2p Rer1p Erd2p Cop1p Sec26p Sec27p Sec21p Ret2p Sec28p Ret3p
   2 H2O [cytoplasm] + 2 GTP [cytoplasm] + PAS_chr4_0465_M8_GNG_G4_mature [Golgi] -> 2 H+ [cytoplasm] + 2 Phosphate [cytoplasm] + 2 GDP [cytoplasm] + PAS_chr4_0465_M8_GNG_G4_mature_COPI_G1 [cytoplasm]

4725. PAS chr4 0465 M8 GNG G4 mature GLER COPI uncoating and fission Rer1p Ret2p Cop1p Sec27p Sec21p Bet1p
   PAS_chr4_0465_M8_GNG_G4_mature_COPI_G1 [cytoplasm] -> PAS_chr4_0465_mature [endoplasmic reticulum]

4726. PAS_chr4_0465_M8_GNG_G4_mature_GLER3_final demand
   PAS_chr4_0465_mature [endoplasmic reticulum] -> PAS_chr4_0465_folding [endoplasmic reticulum membrane]

4727. CER9MET16_no_1_fwd_complex_formation
   PAS_chr4_0465_folding [endoplasmic reticulum membrane] -> CER9MET16_no_1_fwd_complex [cytoplasm]

4728. CER9MET18_no_1_fwd_complex_formation
   PAS_chr4_0465_folding [endoplasmic reticulum membrane] -> CER9MET18_no_1_fwd_complex [cytoplasm]

4729. PAS_chr4_0471_Post_translation_PSTA_sec_BIP_NEFS_complex
   13 H2O [cytoplasm] + 13 ATP [cytoplasm] + PAS_chr4_0471_translocate_3 [cytoplasm] -> 13 H+ [cytoplasm] + 13 Phosphate [cytoplasm] + 13 ADP [cytoplasm] + PAS_chr4_0471 [endoplasmic reticulum]

4730. PAS_chr4_0471_Signal peptidase
   H2O [cytoplasm] + PAS_chr4_0471_translocate_3 [cytoplasm] -> PAS_chr4_0471 [endoplasmic reticulum] + PAS_chr4_0471_sp [endoplasmic reticulum]

4731. PAS_chr4_0471_export sp to cytosol
   PAS_chr4_0471_sp [endoplasmic reticulum] -> PAS_chr4_0471_sp [cytoplasm]

4732. PAS chr4 0471 M9 ERADM sec Sbh1p Sss1p Ssh1p Cdc48p Ubx2p Ufd1p Npl4p complex
   8 Ubiquitin_for_Transfer [cytoplasm] + PAS_chr4_0471_M9_misf_G5 [endoplasmic reticulum] -> 8 Ubiquitin [cytoplasm] + PAS_chr4_0471_M9_misf_G6 [cytoplasm]

4733. PAS chr4 0471 M9 ERAD sec Dsk2p Rad23p Png1p Uba1p complex
   PAS_chr4_0471_M9_misf_G6 [cytoplasm] -> 2 N-Acetyl-D-glucosamine 1-phosphate [cytoplasm] + 7 D-Mannose [endoplasmic reticulum] + PAS_chr4_0471_misfolding [cytoplasm]

4734. PAS_chr4_0471_M8_COPII_common_ERGLA_Sec12p_Sar1p_Sec23p_Sec24p_Erv29p COPII formation
   PAS_chr4_0471_M8_COP_coated [endoplasmic reticulum] -> PAS_chr4_0471_M8_COP_coated [cytoplasm]

4735. PAS_chr4_0471_M8_COPII_common_ERGLA_Ypt1p_Uso1p_bug1p_Bet3p_Bet5p_Trs20p_Trs23p_Trs31p_Trs33p COPII fusion
   H2O [cytoplasm] + GTP [cytoplasm] + PAS_chr4_0471_M8_COP_coated [cytoplasm] -> H+ [cytoplasm] + Phosphate [cytoplasm] + GDP [cytoplasm] + PAS_chr4_0471_M8 [Golgi]

4736. PAS chr4 0471 M8 GNG G4 mature GLER COPI formation Arf1p Gea2p Rer1p Erd2p Cop1p Sec26p Sec27p Sec21p Ret2p Sec28p Ret3p
   2 H2O [cytoplasm] + 2 GTP [cytoplasm] + PAS_chr4_0471_M8_GNG_G4_mature [Golgi] -> 2 H+ [cytoplasm] + 2 Phosphate [cytoplasm] + 2 GDP [cytoplasm] + PAS_chr4_0471_M8_GNG_G4_mature_COPI_G1 [cytoplasm]

4737. PAS chr4 0471 M8 GNG G4 mature GLER COPI uncoating and fission Rer1p Ret2p Cop1p Sec27p Sec21p Bet1p
   PAS_chr4_0471_M8_GNG_G4_mature_COPI_G1 [cytoplasm] -> PAS_chr4_0471_mature [endoplasmic reticulum]

4738. PAS_chr4_0471_M8_GNG_G4_mature_GLER3_final demand
   PAS_chr4_0471_mature [endoplasmic reticulum] -> PAS_chr4_0471_folding [endoplasmic reticulum membrane]

4739. BMTer_no_9_fwd_complex_formation
   PAS_chr4_0471_folding [endoplasmic reticulum membrane] -> BMTer_no_9_fwd_complex [cytoplasm]

4740. GPIMTer_no_8_fwd_complex_formation
   PAS_chr4_0471_folding [endoplasmic reticulum membrane] -> GPIMTer_no_8_fwd_complex [cytoplasm]

4741. H5MTer_no_8_fwd_complex_formation
   PAS_chr4_0471_folding [endoplasmic reticulum membrane] -> H5MTer_no_8_fwd_complex [cytoplasm]

4742. H6MTer_no_9_fwd_complex_formation
   PAS_chr4_0471_folding [endoplasmic reticulum membrane] -> H6MTer_no_9_fwd_complex [cytoplasm]

4743. H6MTer_no_9_rvs_complex_formation
   PAS_chr4_0471_folding [endoplasmic reticulum membrane] -> H6MTer_no_9_rvs_complex [cytoplasm]

4744. Importing PAS_chr4_0477 into m
   PAS_chr4_0477_peptide [cytoplasm] -> PAS_chr4_0477_peptide [mitochondrion]

4745. export PAS_chr4_0477 subunit from m
   PAS_chr4_0477_subunit [mitochondrion] -> PAS_chr4_0477_subunit [cytoplasm]

4746. PAS_chr4_0488_Post_translation_PSTA_sec_BIP_NEFS_complex
   7 H2O [cytoplasm] + 7 ATP [cytoplasm] + PAS_chr4_0488_translocate_3 [cytoplasm] -> 7 H+ [cytoplasm] + 7 Phosphate [cytoplasm] + 7 ADP [cytoplasm] + PAS_chr4_0488 [endoplasmic reticulum]

4747. PAS_chr4_0488_Signal peptidase
   H2O [cytoplasm] + PAS_chr4_0488_translocate_3 [cytoplasm] -> PAS_chr4_0488 [endoplasmic reticulum] + PAS_chr4_0488_sp [endoplasmic reticulum]

4748. PAS_chr4_0488_export sp to cytosol
   PAS_chr4_0488_sp [endoplasmic reticulum] -> PAS_chr4_0488_sp [cytoplasm]

4749. PAS_chr4_0488_M9_Survaliancecplx formation of misfoled protein_Yos9p_Hrd1p_Hrd3p
   8 Ubiquitin_for_Transfer [cytoplasm] + PAS_chr4_0488_M9_misf_G5 [endoplasmic reticulum] -> 8 Ubiquitin [cytoplasm] + PAS_chr4_0488_M9_misf_G6 [cytoplasm]

4750. PAS chr4 0488 M9 ERAD sec Dsk2p Rad23p Png1p Uba1p complex
   PAS_chr4_0488_M9_misf_G6 [cytoplasm] -> 2 N-Acetyl-D-glucosamine 1-phosphate [cytoplasm] + 7 D-Mannose [endoplasmic reticulum] + PAS_chr4_0488_misfolding [cytoplasm]

4751. PAS_chr4_0488_M8_COPII_common_ERGLA_Sec12p_Sar1p_Sec23p_Sec24p_Erv29p COPII formation
   PAS_chr4_0488_M8_COP_coated [endoplasmic reticulum] -> PAS_chr4_0488_M8_COP_coated [cytoplasm]

4752. PAS_chr4_0488_M8_COPII_common_ERGLA_Ypt1p_Uso1p_bug1p_Bet3p_Bet5p_Trs20p_Trs23p_Trs31p_Trs33p COPII fusion
   H2O [cytoplasm] + GTP [cytoplasm] + PAS_chr4_0488_M8_COP_coated [cytoplasm] -> H+ [cytoplasm] + Phosphate [cytoplasm] + GDP [cytoplasm] + PAS_chr4_0488_M8 [Golgi]

4753. PAS chr4 0488 M8 GNG G4 mature transportFromGolgiToOthercompartment
   PAS_chr4_0488_M8_GNG_G4_mature [Golgi] -> PAS_chr4_0488_folding [mitochondrion]

4754. PIt5m_no_1_fwd_complex_formation
   PAS_chr4_0488_folding [mitochondrion] -> PIt5m_no_1_fwd_complex [cytoplasm]

4755. PIt5m_no_1_rvs_complex_formation
   PAS_chr4_0488_folding [mitochondrion] -> PIt5m_no_1_rvs_complex [cytoplasm]

4756. PAS_chr4_0508_Post_translation_PSTA_sec_BIP_NEFS_complex
   16 H2O [cytoplasm] + 16 ATP [cytoplasm] + PAS_chr4_0508_translocate_3 [cytoplasm] -> 16 H+ [cytoplasm] + 16 Phosphate [cytoplasm] + 16 ADP [cytoplasm] + PAS_chr4_0508 [endoplasmic reticulum]

4757. PAS_chr4_0508_Signal peptidase
   H2O [cytoplasm] + PAS_chr4_0508_translocate_3 [cytoplasm] -> PAS_chr4_0508 [endoplasmic reticulum] + PAS_chr4_0508_sp [endoplasmic reticulum]

4758. PAS_chr4_0508_export sp to cytosol
   PAS_chr4_0508_sp [endoplasmic reticulum] -> PAS_chr4_0508_sp [cytoplasm]

4759. PAS_chr4_0508_M9_Survaliancecplx formation of misfoled protein_Yos9p_Hrd1p_Hrd3p
   8 Ubiquitin_for_Transfer [cytoplasm] + PAS_chr4_0508_M9_misf_G5 [endoplasmic reticulum] -> 8 Ubiquitin [cytoplasm] + PAS_chr4_0508_M9_misf_G6 [cytoplasm]

4760. PAS chr4 0508 M9 ERAD sec Dsk2p Rad23p Png1p Uba1p complex
   PAS_chr4_0508_M9_misf_G6 [cytoplasm] -> 12 N-Acetyl-D-glucosamine 1-phosphate [cytoplasm] + 42 D-Mannose [endoplasmic reticulum] + PAS_chr4_0508_misfolding [cytoplasm]

4761. PAS_chr4_0508_M8_COPII_common_ERGLA_Sec12p_Sar1p_Sec23p_Sec24p_Erv29p COPII formation
   PAS_chr4_0508_M8_COP_coated [endoplasmic reticulum] -> PAS_chr4_0508_M8_COP_coated [cytoplasm]

4762. PAS_chr4_0508_M8_COPII_common_ERGLA_Ypt1p_Uso1p_bug1p_Bet3p_Bet5p_Trs20p_Trs23p_Trs31p_Trs33p COPII fusion
   H2O [cytoplasm] + GTP [cytoplasm] + PAS_chr4_0508_M8_COP_coated [cytoplasm] -> H+ [cytoplasm] + Phosphate [cytoplasm] + GDP [cytoplasm] + PAS_chr4_0508_M8 [Golgi]

4763. PAS chr4 0508 M8 GNG G4 mature LDSV Arf1p Sec3p Sec5p Sec6p Sec8p Sec10p Sec15p Exo70p Exo84p Sec4p Chc1p Clc1p
   H2O [cytoplasm] + GTP [cytoplasm] + PAS_chr4_0508_M8_GNG_G4_mature [Golgi] -> H+ [cytoplasm] + Phosphate [cytoplasm] + GDP [cytoplasm] + PAS_chr4_0508_folding [cell envelope]

4764. 16GS_no_1_fwd_complex_formation
   PAS_chr4_0508_folding [cell envelope] -> 16GS_no_1_fwd_complex [cytoplasm]

4765. Importing PAS_chr4_0511 into m
   PAS_chr4_0511_peptide [cytoplasm] -> PAS_chr4_0511_peptide [mitochondrion]

4766. export PAS_chr4_0511 subunit from m
   PAS_chr4_0511_subunit [mitochondrion] -> PAS_chr4_0511_subunit [cytoplasm]

4767. PAS_chr4_0514_Post_translation_PSTA_sec_BIP_NEFS_complex
   13 H2O [cytoplasm] + 13 ATP [cytoplasm] + PAS_chr4_0514_translocate_3 [cytoplasm] -> 13 H+ [cytoplasm] + 13 Phosphate [cytoplasm] + 13 ADP [cytoplasm] + PAS_chr4_0514 [endoplasmic reticulum]

4768. PAS_chr4_0514_Signal peptidase
   H2O [cytoplasm] + PAS_chr4_0514_translocate_3 [cytoplasm] -> PAS_chr4_0514 [endoplasmic reticulum] + PAS_chr4_0514_sp [endoplasmic reticulum]

4769. PAS_chr4_0514_export sp to cytosol
   PAS_chr4_0514_sp [endoplasmic reticulum] -> PAS_chr4_0514_sp [cytoplasm]

4770. PAS_chr4_0514_M9_Survaliancecplx formation of misfoled protein_Yos9p_Hrd1p_Hrd3p
   8 Ubiquitin_for_Transfer [cytoplasm] + PAS_chr4_0514_M9_misf_G5 [endoplasmic reticulum] -> 8 Ubiquitin [cytoplasm] + PAS_chr4_0514_M9_misf_G6 [cytoplasm]

4771. PAS chr4 0514 M9 ERAD sec Dsk2p Rad23p Png1p Uba1p complex
   PAS_chr4_0514_M9_misf_G6 [cytoplasm] -> 4 N-Acetyl-D-glucosamine 1-phosphate [cytoplasm] + 14 D-Mannose [endoplasmic reticulum] + PAS_chr4_0514_misfolding [cytoplasm]

4772. PAS_chr4_0514_M8_COPII_common_ERGLA_Sec12p_Sar1p_Sec23p_Sec24p_Erv29p COPII formation
   PAS_chr4_0514_M8_COP_coated [endoplasmic reticulum] -> PAS_chr4_0514_M8_COP_coated [cytoplasm]

4773. PAS_chr4_0514_M8_COPII_common_ERGLA_Ypt1p_Uso1p_bug1p_Bet3p_Bet5p_Trs20p_Trs23p_Trs31p_Trs33p COPII fusion
   H2O [cytoplasm] + GTP [cytoplasm] + PAS_chr4_0514_M8_COP_coated [cytoplasm] -> H+ [cytoplasm] + Phosphate [cytoplasm] + GDP [cytoplasm] + PAS_chr4_0514_M8 [Golgi]

4774. PAS chr4 0514 M8 GNG G4 mature LDSV Arf1p Sec3p Sec5p Sec6p Sec8p Sec10p Sec15p Exo70p Exo84p Sec4p Chc1p Clc1p
   H2O [cytoplasm] + GTP [cytoplasm] + PAS_chr4_0514_M8_GNG_G4_mature [Golgi] -> H+ [cytoplasm] + Phosphate [cytoplasm] + GDP [cytoplasm] + PAS_chr4_0514_folding [cell envelope]

4775. ADEt2_no_2_fwd_complex_formation
   PAS_chr4_0514_folding [cell envelope] -> ADEt2_no_2_fwd_complex [cytoplasm]

4776. CSNt2_no_2_fwd_complex_formation
   PAS_chr4_0514_folding [cell envelope] -> CSNt2_no_2_fwd_complex [cytoplasm]

4777. GUAt2r_no_2_fwd_complex_formation
   PAS_chr4_0514_folding [cell envelope] -> GUAt2r_no_2_fwd_complex [cytoplasm]

4778. GUAt2r_no_2_rvs_complex_formation
   PAS_chr4_0514_folding [cell envelope] -> GUAt2r_no_2_rvs_complex [cytoplasm]

4779. Importing PAS_chr4_0535 into m
   PAS_chr4_0535_peptide [cytoplasm] -> PAS_chr4_0535_peptide [mitochondrion]

4780. export PAS_chr4_0535 subunit from m
   PAS_chr4_0535_subunit [mitochondrion] -> PAS_chr4_0535_subunit [cytoplasm]

4781. PAS_chr4_0544 Signal peptidase
   H2O [cytoplasm] + PAS_chr4_0544_translocate_3 [cytoplasm] -> PAS_chr4_0544 [endoplasmic reticulum] + PAS_chr4_0544_sp [endoplasmic reticulum]

4782. PAS_chr4_0544_export sp to cytosol
   PAS_chr4_0544_sp [endoplasmic reticulum] -> PAS_chr4_0544_sp [cytoplasm]

4783. PAS chr4 0544 M9 ERADM sec Sbh1p Sss1p Ssh1p Cdc48p Ubx2p Ufd1p Npl4p complex
   8 Ubiquitin_for_Transfer [cytoplasm] + PAS_chr4_0544_M9_misf_G5 [endoplasmic reticulum] -> 8 Ubiquitin [cytoplasm] + PAS_chr4_0544_M9_misf_G6 [cytoplasm]

4784. PAS chr4 0544 M9 ERAD sec Dsk2p Rad23p Png1p Uba1p complex
   PAS_chr4_0544_M9_misf_G6 [cytoplasm] -> 2 N-Acetyl-D-glucosamine 1-phosphate [cytoplasm] + 7 D-Mannose [endoplasmic reticulum] + PAS_chr4_0544_misfolding [cytoplasm]

4785. PAS_chr4_0544_M8_COPII_common_ERGLA_Sec12p_Sar1p_Sec23p_Sec24p_Erv29p COPII formation
   PAS_chr4_0544_M8_COP_coated [endoplasmic reticulum] -> PAS_chr4_0544_M8_COP_coated [cytoplasm]

4786. PAS_chr4_0544_M8_COPII_common_ERGLA_Ypt1p_Uso1p_bug1p_Bet3p_Bet5p_Trs20p_Trs23p_Trs31p_Trs33p COPII fusion
   H2O [cytoplasm] + GTP [cytoplasm] + PAS_chr4_0544_M8_COP_coated [cytoplasm] -> H+ [cytoplasm] + Phosphate [cytoplasm] + GDP [cytoplasm] + PAS_chr4_0544_M8 [Golgi]

4787. PAS chr4 0544 M8 GNG G4 mature GLER COPI formation Arf1p Gea2p Rer1p Erd2p Cop1p Sec26p Sec27p Sec21p Ret2p Sec28p Ret3p
   2 H2O [cytoplasm] + 2 GTP [cytoplasm] + PAS_chr4_0544_M8_GNG_G4_mature [Golgi] -> 2 H+ [cytoplasm] + 2 Phosphate [cytoplasm] + 2 GDP [cytoplasm] + PAS_chr4_0544_M8_GNG_G4_mature_COPI_G1 [cytoplasm]

4788. PAS chr4 0544 M8 GNG G4 mature GLER COPI uncoating and fission Rer1p Ret2p Cop1p Sec27p Sec21p Bet1p
   PAS_chr4_0544_M8_GNG_G4_mature_COPI_G1 [cytoplasm] -> PAS_chr4_0544_mature [endoplasmic reticulum]

4789. PAS_chr4_0544_M8_GNG_G4_mature_GLER3_final demand
   PAS_chr4_0544_mature [endoplasmic reticulum] -> PAS_chr4_0544_folding [endoplasmic reticulum membrane]

4790. DOLPMT3_no_1_fwd_complex_formation
   PAS_chr4_0544_folding [endoplasmic reticulum membrane] -> DOLPMT3_no_1_fwd_complex [cytoplasm]

4791. PAS_chr4_0579_Post_translation_PSTA_sec_BIP_NEFS_complex
   14 H2O [cytoplasm] + 14 ATP [cytoplasm] + PAS_chr4_0579_translocate_3 [cytoplasm] -> 14 H+ [cytoplasm] + 14 Phosphate [cytoplasm] + 14 ADP [cytoplasm] + PAS_chr4_0579 [endoplasmic reticulum]

4792. PAS_chr4_0579_Signal peptidase
   H2O [cytoplasm] + PAS_chr4_0579_translocate_3 [cytoplasm] -> PAS_chr4_0579 [endoplasmic reticulum] + PAS_chr4_0579_sp [endoplasmic reticulum]

4793. PAS_chr4_0579_export sp to cytosol
   PAS_chr4_0579_sp [endoplasmic reticulum] -> PAS_chr4_0579_sp [cytoplasm]

4794. PAS_chr4_0579_M9_Survaliancecplx formation of misfoled protein_Yos9p_Hrd1p_Hrd3p
   8 Ubiquitin_for_Transfer [cytoplasm] + PAS_chr4_0579_M9_misf_G5 [endoplasmic reticulum] -> 8 Ubiquitin [cytoplasm] + PAS_chr4_0579_M9_misf_G6 [cytoplasm]

4795. PAS chr4 0579 M9 ERAD sec Dsk2p Rad23p Png1p Uba1p complex
   PAS_chr4_0579_M9_misf_G6 [cytoplasm] -> 2 N-Acetyl-D-glucosamine 1-phosphate [cytoplasm] + 7 D-Mannose [endoplasmic reticulum] + PAS_chr4_0579_misfolding [cytoplasm]

4796. PAS_chr4_0579_M8_COPII_common_ERGLA_Sec12p_Sar1p_Sec23p_Sec24p_Erv29p COPII formation
   PAS_chr4_0579_M8_COP_coated [endoplasmic reticulum] -> PAS_chr4_0579_M8_COP_coated [cytoplasm]

4797. PAS_chr4_0579_M8_COPII_common_ERGLA_Ypt1p_Uso1p_Bet3p_Bet5p_Trs20p_Trs23p_Trs31p_Trs33p COPII fusion
   H2O [cytoplasm] + GTP [cytoplasm] + PAS_chr4_0579_M8_COP_coated [cytoplasm] -> H+ [cytoplasm] + Phosphate [cytoplasm] + GDP [cytoplasm] + PAS_chr4_0579_M8 [Golgi]

Subsystem: Transport